Path2Models BMID000000142352: Lipopolysaccharide biosynthesis
Organism: Pseudomonas sp. UW4
18 reactions and 15 genes.
The model assigns no subsystems; reactions are grouped by the KEGG pathway of their KEGG reaction, so a group may be only a fragment of its pathway. Arrows are two-way because the pipeline did not curate directions.

reaction | equation | compartment | EC | gene rule | PMID
D-glycero-beta-D-manno-heptose-7-phosphate aldose-ketose-isomerase | sedoheptulose 7-phosphate(2-) <-> D-glycero-beta-D-manno-heptose 7-phosphate | intracellular | 5.3.1.28 | PputUW4_04518 | -
ATP:D-glycero-beta-D-manno-heptose 7-phosphate 1-phosphotransferase | H(+) + D-glycero-beta-D-manno-heptose 1,7-bisphosphate + ADP <-> D-glycero-beta-D-manno-heptose 7-phosphate + ATP | intracellular | 2.7.1.167 | PputUW4_00413 | -
D-glycero-beta-D-manno-heptose 1,7-bisphosphate 7-phosphohydrolase | D-glycero-beta-D-manno-heptose 1,7-bisphosphate + H2O <-> D-glycero-beta-D-manno-heptose 1-phosphate + phosphate | intracellular | 3.1.3.82 | PputUW4_00006 | -
ATP:D-glycero-beta-D-manno-heptose 1-phosphate adenylyltransferase | H(+) + D-glycero-beta-D-manno-heptose 1-phosphate + ATP <-> diphosphate(3-) + ADP-D-glycero-D-manno-heptose(2-) | intracellular | 2.7.7.70 | PputUW4_00413 | -
CTP:3-deoxy-D-manno-octulosonate cytidylyltransferase | H(+) + diphosphate(3-) + CMP-3-deoxy-D-manno-octulosonate <-> CTP(3-) + 3-deoxy-D-manno-octulosonate | intracellular | 2.7.7.38 | PputUW4_04049 | -
3-Deoxy-D-manno-octulosonate-8-phosphate 8-phosphohydrolase | phosphate + 3-deoxy-D-manno-octulosonate <-> 8-phosphonato-3-deoxy-D-manno-oct-2-ulosonate(3-) + H2O | intracellular | 3.1.3.45 | PputUW4_00781 | -
phosphoenolpyruvate:D-arabinose-5-phosphate C-(1-carboxyvinyl)transferase (phosphate-hydrolysing, 2-carboxy-2-oxoethyl-forming) | D-arabinose 5-phosphate + H2O + phosphoenolpyruvate <-> 8-phosphonato-3-deoxy-D-manno-oct-2-ulosonate(3-) + phosphate | intracellular | 2.5.1.55, 4.1.2.16 | PputUW4_01107 | -
R05146 | (KDO)2-(lauroyl)-lipid IVA + holo-[acyl-carrier protein] <-> a dodecanoyl-[acp] + (KDO)2-lipid IVA | intracellular | 2.3.1.- | PputUW4_00010 or PputUW4_03724 | -
CMP-3-deoxy-D-manno-oct-2-ulosonate:(KDO)-lipid IVA 3-deoxy-D-manno-oct-2-ulosonate transferase | H(+) + CMP + (KDO)2-lipid IVA <-> (KDO)-lipid IVA + CMP-3-deoxy-D-manno-octulosonate | intracellular | 2.4.99.13 | PputUW4_00419 | -
CMP-3-deoxy-D-manno-oct-2-ulosonate:lipid IVA 3-deoxy-D-manno-oct-2-ulosonate transferase | H(+) + (KDO)-lipid IVA + CMP <-> lipid IVA(4-) + CMP-3-deoxy-D-manno-octulosonate | intracellular | 2.4.99.12 | PputUW4_00419 | -
ATP:2,3,2',3'-tetrakis(3-hydroxytetradecanoyl)-D-glucosaminyl-beta-D-1,6-glucosaminyl-alpha-phosphate 4-O'-phosphotransferase | H(+) + lipid IVA(4-) + ADP <-> lipid A disaccharide + ATP | intracellular | 2.7.1.130 | PputUW4_04051 | -
UDP-2,3-bis(3-hydroxytetradecanoyl)glucosamine:2,3-bis-(3-hydroxytetradecanoyl)-alpha-D-glucosaminyl-1-phosphate 2,3-bis(3-hydroxytetradecanoyl)-glucosaminyltransferase | H(+) + lipid A disaccharide + UDP <-> UDP-2,3-bis(3-hydroxytetradecanoyl)-D-glucosamine(2-) + lipid X(2-) | intracellular | 2.4.1.182 | PputUW4_01101 | -
UDP-2,3-bis[(3R)-3-hydroxymyristoyl]-alpha-D-glucosamine 2,3-bis[(3R)-3-hydroxymyristoyl]-beta-D-glucosaminyl 1-phosphate phosphohydrolase | 2 H(+) + lipid X(2-) + UMP(2-) <-> UDP-2,3-bis(3-hydroxytetradecanoyl)-D-glucosamine(2-) + H2O | intracellular | 3.6.1.54 | PputUW4_01777 | -
(3R)-3-hydroxymyristoyl-[acyl-carrier protein]:UDP-3-O-[(3R)-3-hydroxymyristoyl]-alpha-D-glucosamine N-acetyltransferase | UDP-2,3-bis(3-hydroxytetradecanoyl)-D-glucosamine(2-) + holo-[acyl-carrier protein] <-> (3R)-3-Hydroxytetradecanoyl-[acyl-carrier protein] + UDP-3-O-[(3R)-3-hydroxytetradecanoyl]-D-glucosamine(1-) | intracellular | 2.3.1.191 | PputUW4_01098 | -
(R)-3-Hydroxytetradecanoly-[acyl-carrier-protein]:UDP-N-acetyl-glucosamine 3-O-(3-hydroxytetradecanoyl)transferase | UDP-3-O-[(3R)-3-hydroxytetradecanoyl]-N-acetyl-alpha-D-glucosamine + holo-[acyl-carrier protein] <-> (3R)-3-Hydroxytetradecanoyl-[acyl-carrier protein] + UDP-N-acetyl-alpha-D-glucosamine(2-) | intracellular | 2.3.1.129 | PputUW4_01100 | -
UDP-3-O-[(3R)-3-hydroxymyristoyl]-N-acetylglucosamine amidohydrolase | H2O + UDP-3-O-[(3R)-3-hydroxytetradecanoyl]-N-acetyl-alpha-D-glucosamine <-> UDP-3-O-[(3R)-3-hydroxytetradecanoyl]-D-glucosamine(1-) + acetate | intracellular | 3.5.1.108 | PputUW4_04497 | -
D-glycero-alpha-D-manno-heptose 1,7-bisphosphate 7-phosphohydrolase | H2O + D-glycero-alpha-D-manno-heptose 1,7-bisphosphate <-> D-glycero-alpha-D-manno-heptose 1-phosphate + phosphate | intracellular | 3.1.3.83 | PputUW4_00006 | -
D-glycero-alpha-D-manno-heptose 7-phosphate aldose-ketose-isomerase | sedoheptulose 7-phosphate(2-) <-> D-glycero-alpha-D-manno-heptose 7-phosphate | intracellular | 5.3.1.28 | PputUW4_04518 | -